Synthesis and degradation of ketone bodies in Vibrio cholerae IEC224
Subsystem of Path2Models BMID000000141423, a genome-scale metabolic model of Vibrio cholerae IEC224. It holds 1 reaction and 1 gene.
The model assigns no subsystems; reactions are grouped by the KEGG pathway of their KEGG reaction, so a group may be only a fragment of its pathway. Arrows are two-way because the pipeline did not curate directions.

reaction | equation | compartment | EC | gene rule | PMID
Acetyl-CoA:acetyl-CoA C-acetyltransferase | CoA + acetoacetyl-CoA(4-) ⇌ 2 acetyl-CoA(4-) | intracellular | 2.3.1.16, 2.3.1.9 | O3Y_16768 | -